aminomethylphosphonate degradation in Pseudomonas putida KT2440
Subsystem of RA9 (SystemsBioinformatics/pub-data), a genome-scale metabolic model of Pseudomonas putida KT2440. It holds 3 reactions and 3 genes.

reaction | equation | compartment | EC | gene rule | PMID
INORGPYROPHOSPHAT-RXN: diphosphate phosphatase;inorganic pyrophosphatase;inorganic diphosphatase | diphosphate + H2O => H+ + 2 phosphate | system | 3.6.1.1 | PP_0538 | -
RXN0-1401: ribose 1,5-bisphosphate phosphokinase | ATP + alpha-D-ribose 1,5-bisphosphate => ADP + 5-phospho-alpha-D-ribose 1-diphosphate | system | 2.7.4.23 | PP_4469 | -
ADENPRIBOSYLTRAN-RXN: adenine phosphoribosyltransferase | adenine + 5-phospho-alpha-D-ribose 1-diphosphate => AMP + diphosphate | system | 2.4.2.7 | PP_4266 | -

Genes: PP_4266, PP_0538, PP_4469